Cardiolipin Biosynthesis CL(10:0/17:0/18:2(9Z,11Z)/a-25:0) (SMP0178427)

Organism: Homo sapiens
Category: Metabolite Pathway / Metabolic

Summary:
Cardiolipin (CL) is an important component of the inner mitochondrial membrane where it constitutes about 20% of the total lipid composition. It is essential for the optimal function of numerous enzymes that are involved in mitochondrial energy metabolism (Wikipedia). Cardiolipin biosynthesis occurs mainly in the mitochondria, but there also exists an alternative synthesis route for CDP-diacylglycerol that takes place in the endoplasmic reticulum. This second route may supplement this pathway. All membrane-localized enzymes are coloured dark green in the image. First, dihydroxyacetone phosphate (or glycerone phosphate) from glycolysis is used by the cytosolic enzyme glycerol-3-phosphate dehydrogenase [NAD(+)] to synthesize sn-glycerol 3-phosphate. Second, the mitochondrial outer membrane enzyme glycerol-3-phosphate acyltransferase esterifies an acyl-group to the sn-1 position of sn-glycerol 3-phosphate to form 1-acyl-sn-glycerol 3-phosphate (lysophosphatidic acid or LPA). Third, the enzyme 1-acyl-sn-glycerol-3-phosphate acyltransferase converts LPA into phosphatidic acid (PA or 1,2-diacyl-sn-glycerol 3-phosphate) by esterifying an acyl-group to the sn-2 position of the glycerol backbone. PA is then transferred to the inner mitochondrial membrane to continue cardiolipin synthesis. Fourth, magnesium-dependent phosphatidate cytidylyltransferase catalyzes the conversion of PA into CDP-diacylglycerol. Fifth, CDP-diacylglycerol--glycerol-3-phosphate 3-phosphatidyltransferase synthesizes phosphatidylglycerophosphate (PGP). Sixth, phosphatidylglycerophosphatase and protein-tyrosine phosphatase dephosphorylates PGP to form phosphatidylglycerol (PG). Last, cardiolipin synthase catalyzes the synthesis of cardiolipin by transferring a phosphatidyl group from a second CDP-diacylglycerol to PG. It requires a divalent metal cation cofactor.

Proteins:
Glycerol-3-phosphate dehydrogenase [NAD(+)], cytoplasmic (GPD1, P21695); 1-Acyl-sn-glycerol-3-phosphate acyltransferase epsilon (AGPAT5, Q9NUQ2); Phosphatidate cytidylyltransferase 2 (CDS2, O95674); CDP-diacylglycerol--glycerol-3-phosphate 3-phosphatidyltransferase, mitochondrial (PGS1, Q32NB8); Phosphatidylglycerophosphatase and protein-tyrosine phosphatase 1 (PTPMT1, Q8WUK0); Cardiolipin synthase (CRLS1, Q9UJA2); Glycerol-3-phosphate acyltransferase

Genes in the diagram:
GPAM

Metabolites:
CDP-DG(18:2(9Z,11Z)/a-25:0); Coenzyme A; Cytidine monophosphate; Cytidine triphosphate; Decanoyl-CoA; Dihydroxyacetone phosphate; Glycerol 3-phosphate; Heptadecanoyl-CoA; Hydrogen Ion; LysoPA(10:0/0:0); NAD; NADH; PA(10:0/17:0); PG(16:0/16:0); Phosphate; Pyrophosphate; Water

Reactions among these elements:
1. Dihydroxyacetone phosphate + NADH => Glycerol 3-phosphate + NAD; catalysed by Glycerol-3-phosphate dehydrogenase [NAD(+)], cytoplasmic (GPD1)
2. Decanoyl-CoA + Glycerol 3-phosphate => Coenzyme A + LysoPA(10:0/0:0); catalysed by Glycerol-3-phosphate acyltransferase (GPAM), glycerol-3-phosphate acyltransferase
3. LysoPA(10:0/0:0) + Heptadecanoyl-CoA => Coenzyme A + PA(10:0/17:0); catalysed by 1-Acyl-sn-glycerol-3-phosphate acyltransferase epsilon

References:
PMID 16678169, PMID 21173190, PMID 22409430, PMID 18238778, PMID 16460752, PMID 24549054, PMID 7772607, PMID 14702039, PMID 17974005